One subsystem of CA (cumbof/muODE), a genome-scale metabolic model of an organism or community that the file does not name: 40 reactions and 10 genes.

reaction | equation | compartment | EC | gene rule | PMID
2-phospho-D-glycerate hydro-lyase (phosphoenolpyruvate-forming) | 2-Phospho-D-glycerate <-> H2O + Phosphoenolpyruvate | cytosol | 4.2.1.11 | AAVN02000009_1_48 | -
ATP:pyruvate 2-O-phosphotransferase | H+ + ADP + Phosphoenolpyruvate -> ATP + Pyruvate | cytosol | 2.7.1.40 | AAVN02000004_1_28 | -
ATP:pyruvate,water phosphotransferase | H2O + ATP + Pyruvate -> Phosphate + 3 H+ + AMP + Phosphoenolpyruvate | cytosol | 2.7.9.2 | - | -
GTP:pyruvate 2-O-phosphotransferase | H+ + Phosphoenolpyruvate + GDP -> Pyruvate + GTP | cytosol | 2.7.1.40 | AAVN02000004_1_28 | -
CTP:pyruvate 2-O-phosphotransferase | H+ + Phosphoenolpyruvate + CDP -> Pyruvate + CTP | cytosol | 2.7.1.40 | AAVN02000004_1_28 | -
CTP:D-fructose-6-phosphate 1-phosphotransferase | CTP + D-fructose-6-phosphate -> H+ + CDP + D-fructose-1,6-bisphosphate | cytosol | 2.7.1.11 | AAVN02000003_1_69 | -
D-Fructose-1,6-bisphosphate 1-phosphohydrolase | H2O + D-fructose-1,6-bisphosphate -> Phosphate + D-fructose-6-phosphate | cytosol | 3.1.3.11 | AAVN02000005_1_143 | -
ATP:D-fructose-6-phosphate 1-phosphotransferase | ATP + D-fructose-6-phosphate -> H+ + ADP + D-fructose-1,6-bisphosphate | cytosol | 2.7.1.11 | AAVN02000003_1_69 | -
D-fructose-1,6-bisphosphate D-glyceraldehyde-3-phosphate-lyase (glycerone-phosphate-forming) | D-fructose-1,6-bisphosphate <-> Glycerone-phosphate + Glyceraldehyde3-phosphate | cytosol | 4.1.2.13 | AAVN02000002_1_6 or AAVN02000003_1_32 | -
D-glyceraldehyde-3-phosphate aldose-ketose-isomerase | Glyceraldehyde3-phosphate <-> Glycerone-phosphate | cytosol | 5.3.1.1 | AAVN02000012_1_11 | -
Sedoheptulose 1,7-bisphosphate D-glyceraldehyde-3-phosphate-lyase | Sedoheptulose 1,7-bisphosphate <-> Glycerone-phosphate + D-Erythrose4-phosphate | cytosol | 4.1.2.13 | AAVN02000002_1_6 or AAVN02000003_1_32 | -
D-Fructose 1-phosphate D-glyceraldehyde-3-phosphate-lyase | D-fructose-1-phosphate <-> Glycerone-phosphate + D-Glyceraldehyde | cytosol | 4.1.2.13 | AAVN02000002_1_6 or AAVN02000003_1_32 | -
beta-D-fructose-1,6-bisphosphate D-glyceraldehyde-3-phosphate-lyase (glycerone-phosphate-forming) | 1,6-di-O-phosphonato-beta-D-fructofuranose <-> Glycerone-phosphate + Glyceraldehyde3-phosphate | cytosol | 4.1.2.13 | AAVN02000002_1_6 or AAVN02000003_1_32 | -
D-Glyceraldehyde-3-phosphate:NAD+ oxidoreductase(phosphorylating) | Phosphate + NAD + Glyceraldehyde3-phosphate <-> H+ + NADH + 1,3-Bisphospho-D-glycerate | cytosol | 1.2.1.12 | AAVN02000012_1_13 | -
ATP:3-phospho-D-glycerate 1-phosphotransferase | ATP + 3-Phosphoglycerate <-> ADP + 1,3-Bisphospho-D-glycerate | cytosol | 2.7.2.3 | AAVN02000012_1_12 | -
3-phospho-D-glycerate 1,2-phosphomutase | H+ + 1,3-Bisphospho-D-glycerate -> DPG | cytosol | 5.4.2.11 | - | -
2,3-bisphospho-D-glycerate 2-phosphohydrolase | H2O + DPG -> Phosphate + 2 H+ + 3-Phosphoglycerate | cytosol | 5.4.2.11 | - | -
2-Phospho-D-glycerate 2,3-phosphomutase | 2-Phospho-D-glycerate <-> 3-Phosphoglycerate | cytosol | 5.4.2.12 | AAVN02000012_1_10 | -
UTP:D-fructose-6-phosphate 1-phosphotransferase | UTP + D-fructose-6-phosphate -> H+ + UDP + D-fructose-1,6-bisphosphate | cytosol | 2.7.1.11 | AAVN02000003_1_69 | -
ITP:D-fructose-6-phosphate 1-phosphotransferase | ITP + D-fructose-6-phosphate -> H+ + IDP + D-fructose-1,6-bisphosphate | cytosol | 2.7.1.11 | AAVN02000003_1_69 | -
ITP:pyruvate 2-O-phosphotransferase | H+ + Phosphoenolpyruvate + IDP -> Pyruvate + ITP | cytosol | 2.7.1.40 | AAVN02000004_1_28 | -
ITP:Sedoheptulose 7-phosphate 1-phosphotransferase | ITP + Sedoheptulose7-phosphate -> H+ + IDP + Sedoheptulose 1,7-bisphosphate | cytosol | 2.7.1.11 | AAVN02000003_1_69 | -
ITP:D-Tagatose 6-phosphate 1-phosphotransferase | ITP + D-Tagatose 6-phosphate -> H+ + IDP + D-Tagatose 1,6-biphosphate | cytosol | 2.7.1.11 | AAVN02000003_1_69 | -
ITP:D-fructose-6-phosphate 1-phosphotransferase | ITP + 6-O-phosphonato-beta-D-fructofuranose -> H+ + IDP + 1,6-di-O-phosphonato-beta-D-fructofuranose | cytosol | 2.7.1.11 | AAVN02000003_1_69 | -
beta-D-Fructose 1,6-bisphosphate 1-phosphohydrolase | H2O + 1,6-di-O-phosphonato-beta-D-fructofuranose -> Phosphate + 6-O-phosphonato-beta-D-fructofuranose | cytosol | 3.1.3.11 | AAVN02000005_1_143 | -
CTP:D-fructose-6-phosphate 1-phosphotransferase | CTP + 6-O-phosphonato-beta-D-fructofuranose -> H+ + CDP + 1,6-di-O-phosphonato-beta-D-fructofuranose | cytosol | 2.7.1.11 | AAVN02000003_1_69 | -
Fructose-bisphosphatase | H2O + 1,6-di-O-phosphonato-beta-D-fructofuranose -> Phosphate + D-fructose-6-phosphate | cytosol | 3.1.3.11 | AAVN02000005_1_143 | -
UTP:D-fructose-6-phosphate 1-phosphotransferase | UTP + 6-O-phosphonato-beta-D-fructofuranose -> H+ + UDP + 1,6-di-O-phosphonato-beta-D-fructofuranose | cytosol | 2.7.1.11 | AAVN02000003_1_69 | -
ATP:D-fructose-6-phosphate 1-phosphotransferase | ATP + 6-O-phosphonato-beta-D-fructofuranose -> H+ + ADP + 1,6-di-O-phosphonato-beta-D-fructofuranose | cytosol | 2.7.1.11 | AAVN02000003_1_69 | -
CTP:Sedoheptulose 7-phosphate 1-phosphotransferase | CTP + Sedoheptulose7-phosphate -> H+ + CDP + Sedoheptulose 1,7-bisphosphate | cytosol | 2.7.1.11 | AAVN02000003_1_69 | -
CTP:D-Tagatose 6-phosphate 1-phosphotransferase | CTP + D-Tagatose 6-phosphate -> H+ + CDP + D-Tagatose 1,6-biphosphate | cytosol | 2.7.1.11 | AAVN02000003_1_69 | -
UTP:pyruvate 2-O-phosphotransferase | H+ + UDP + Phosphoenolpyruvate -> Pyruvate + UTP | cytosol | 2.7.1.40 | AAVN02000004_1_28 | -
UTP:Sedoheptulose 7-phosphate 1-phosphotransferase | UTP + Sedoheptulose7-phosphate -> H+ + UDP + Sedoheptulose 1,7-bisphosphate | cytosol | 2.7.1.11 | AAVN02000003_1_69 | -
UTP:D-Tagatose 6-phosphate 1-phosphotransferase | UTP + D-Tagatose 6-phosphate -> H+ + UDP + D-Tagatose 1,6-biphosphate | cytosol | 2.7.1.11 | AAVN02000003_1_69 | -
dATP:pyruvate 2-O-phosphotransferase | H+ + Phosphoenolpyruvate + dADP -> Pyruvate + dATP | cytosol | 2.7.1.40 | AAVN02000004_1_28 | -
dGTP:pyruvate 2-O-phosphotransferase | H+ + Phosphoenolpyruvate + dGDP -> Pyruvate + dGTP | cytosol | 2.7.1.40 | AAVN02000004_1_28 | -
NTP:pyruvate O2-phosphotransferase | H+ + Phosphoenolpyruvate + NDP -> Pyruvate + NTP | cytosol | 2.7.1.40 | AAVN02000004_1_28 | -
ATP:Sedoheptulose 7-phosphate 1-phosphotransferase | ATP + Sedoheptulose7-phosphate -> H+ + ADP + Sedoheptulose 1,7-bisphosphate | cytosol | 2.7.1.11 | AAVN02000003_1_69 | -
ATP:D-tagatose-6-phosphate 1-phosphotransferase | ATP + D-Tagatose 6-phosphate -> H+ + ADP + D-Tagatose 1,6-biphosphate | cytosol | 2.7.1.11 | AAVN02000003_1_69 | -
3-Phospho-D-erythronate hydro-lyase | 3-Phospho-D-erythronate <-> H2O + Phosphoenol-4-deoxy-3-tetrulosonate | cytosol | 4.2.1.11 | AAVN02000009_1_48 | -

Subsystem: glycolysis II (from fructose 6-phosphate)